Glutamate metabolism in an organism or community that the file does not name
Subsystem of iECO26_1355 (pascalaldo/bigg_models_data), a genome-scale metabolic model of an organism or community that the file does not name. It holds 6 reactions and 10 genes.
The model file names no subsystems; reactions are grouped by the subsystem or pathway that their identifiers have in BiGG, VMH, KEGG or MetaCyc, so a group may be only a fragment of its pathway.

1. glutaminase, EC 1.4.1.13, 1.4.7.1, 3.5.1.2
   L-Glutamine + H2O => L-Glutamate + Ammonium  (periplasm)
   Genes: ECO26_4059

2. glutamine synthetase, EC 6.3.1.2
   ATP + L-Glutamate + Ammonium => ADP + L-Glutamine + H+ + Phosphate  (cytosol)
   Genes: ECO26_4720 or ECO26_1864

3. glutaminase, EC 1.4.1.13, 1.4.7.1, 3.5.1.2
   L-Glutamine + H2O => L-Glutamate + Ammonium  (cytosol)
   Genes: ECO26_2581 or ECO26_0520 or ECO26_2125

4. Glutamate Decarboxylase, EC 4.1.1.15
   L-Glutamate + H+ => 4-Aminobutanoate + CO2  (cytosol)
   Genes: ECO26_2091

5. glutamate dehydrogenase (NADP), EC 1.4.1.13, 1.4.1.3, 1.4.1.4
   L-Glutamate + H2O + NADP+ <=> 2-Oxoglutarate + H+ + NADPH + Ammonium  (cytosol)
   Genes: ECO26_2536

6. glutamate synthase (NADPH), EC 1.4.1.13
   2-Oxoglutarate + L-Glutamine + H+ + NADPH => 2 L-Glutamate + NADP+  (cytosol)
   Genes: ECO26_4316 and ECO26_4317

Genes: ECO26_4720, ECO26_1864, ECO26_2091, ECO26_2536, ECO26_2581, ECO26_0520, ECO26_2125, ECO26_4059, ECO26_4316, ECO26_4317